A KEGG organism pathway
Organism: Pectobacterium atrosepticum 21A (Prokaryotes > Bacteria > Enterobacteria > Pectobacterium)
Derived from the reference map by orthology, which does not show that the pathway is active here.

Reactions
  D-Ornithine <=> 5-Amino-2-oxopentanoic acid. D-Ornithine + 2-Oxo acid <=> 5-Amino-2-oxopentanoic acid + D-Amino acid (R02459, EC 2.6.1.21). Catalysed by D-alanine transaminase: dat_2 (GZ59_31260).
  D-Arginine <=> 5-Guanidino-2-oxopentanoate. D-Arginine + 2-Oxo acid <=> 5-Guanidino-2-oxopentanoate + D-Amino acid (R02924, EC 2.6.1.21). Catalysed by D-alanine transaminase: dat_2.
  L-Arginine <=> D-Arginine (R00567, EC 5.1.1.10). Catalysed by amino-acid racemase: GZ59_13190.
  L-Alanine <=> D-Alanine (R00401, EC 5.1.1.1). Catalysed by alanine racemase: alr (GZ59_36940).
  D-Alanine <=> Pyruvate. D-Alanine + 2-Oxoglutarate <=> Pyruvate + D-Glutamate (R01148, EC 2.6.1.21). Catalysed by D-alanine transaminase: dat_2.
  D-Alanine => D-Alanyl-D-alanine. ATP + 2 D-Alanine <=> ADP + Orthophosphate + D-Alanyl-D-alanine (R01150, EC 6.3.2.4). Catalysed by D-alanine-D-alanine ligase: ddlB (GZ59_38090).
  D-Alanine <=> Pyruvate. D-Amino acid + Pyruvate <=> 2-Oxo acid + D-Alanine (R01344, EC 2.6.1.21). Catalysed by D-alanine transaminase: dat_2.
  D-Alanine => O-D-Alanyl-poly(ribitol phosphate). ATP + D-Alanine + Poly(ribitol phosphate) <=> AMP + Diphosphate + O-D-Alanyl-poly(ribitol phosphate) (R02718, EC 6.1.1.13). Catalysed by D-alanine--poly(phosphoribitol) ligase subunit 1: dltA (GZ59_31380); D-alanine--poly(phosphoribitol) ligase subunit 2: GZ59_31370.
  L-Aspartate <=> D-Aspartate (R00491, EC 5.1.1.13). Catalysed by aspartate racemase: GZ59_15700, GZ59_15390.
  L-Glutamine <=> D-Glutamine (R00579, EC 5.1.1.10). Catalysed by amino-acid racemase: GZ59_13190.
  D-Glutamate => UDP-N-acetylmuramoyl-L-alanyl-D-glutamate. ATP + UDP-N-acetylmuramoyl-L-alanine + D-Glutamate <=> ADP + Orthophosphate + UDP-N-acetylmuramoyl-L-alanyl-D-glutamate (R02783, EC 6.3.2.9). Catalysed by UDP-N-acetylmuramoylalanine--D-glutamate ligase: murD (GZ59_38130).
  N-Acetyl-D-glutamate <=> N-Acetyl-L-glutamate (R13097, EC 5.1.1.25). Catalysed by L-Ala-D/L-Glu epimerase / N-acetyl-D-glutamate racemase: GZ59_01510, GZ59_31250.
  L-Glutamate <=> D-Glutamate (R00260, EC 5.1.1.3). Catalysed by glutamate racemase: murI (GZ59_43080).
  L-Serine <=> D-Serine (R00589, EC 5.1.1.10). Catalysed by amino-acid racemase: GZ59_13190.
  L-Ornithine <=> D-Ornithine (R00672, EC 5.1.1.10). Catalysed by amino-acid racemase: GZ59_13190.
  D-Phenylalanine => Phenylpyruvate. D-Phenylalanine + H2O + Quinone <=> Phenylpyruvate + Ammonia + Hydroquinone (R01374, EC 1.4.5.1). Catalysed by D-amino-acid dehydrogenase: dadA (GZ59_22070).
  D-Phenylalanine <=> Phenylpyruvate. D-Phenylalanine + 2-Oxoglutarate <=> Phenylpyruvate + D-Glutamate (R01582, EC 2.6.1.21). Catalysed by D-alanine transaminase: dat_2.
  L-Cysteine <=> D-Cysteine (R00903, EC 5.1.1.10). Catalysed by amino-acid racemase: GZ59_13190.
  LL-2,6-Diaminoheptanedioate <=> meso-2,6-Diaminoheptanedioate (R02735, EC 5.1.1.7). Catalysed by diaminopimelate epimerase: dapF (GZ59_42400).
  meso-2,6-Diaminoheptanedioate => L-Lysine. meso-2,6-Diaminoheptanedioate <=> L-Lysine + CO2 (R00451, EC 4.1.1.20). Catalysed by diaminopimelate decarboxylase: GZ59_41680, lysA (GZ59_36810).
  L-Lysine <=> D-Lysine (R00460, EC 5.1.1.10). Catalysed by amino-acid racemase: GZ59_13190.
  D-Lysine => 6-Amino-2-oxohexanoate. D-Lysine + 2-Oxo acid <=> 6-Amino-2-oxohexanoate + D-Amino acid (R02851, EC 2.6.1.21). Catalysed by D-alanine transaminase: dat_2.

Compounds on the reference map, across all species
Pyruvate; L-Glutamate; 2-Oxoglutarate; Oxaloacetate; Glycine; L-Alanine; L-Lysine; L-Aspartate; L-Arginine; L-Glutamine; L-Serine; L-Methionine; L-Ornithine; L-Phenylalanine; Acetaldehyde; L-Cysteine; D-Alanine; Putrescine; L-Histidine; L-Proline; Phenylpyruvate; L-Threonine; D-Glutamate; D-Aspartate; 5-Aminopentanoate; 2,5-Dioxopentanoate; D-Ornithine; N-Acetyl-L-glutamate; LL-2,6-Diaminoheptanedioate; meso-2,6-Diaminoheptanedioate; UDP-N-acetylmuramoyl-L-alanyl-D-glutamate; D-Lysine; D-Serine; D-Proline; D-Arginine; D-Cysteine; D-Glutamine; D-Threonine; D-Methionine; D-Alanyl-D-alanine; 5-Amino-2-oxopentanoic acid; Hydroxyproline; 4-Methylthio-2-oxobutanoic acid; Bacitracin; Cadaverine; D-Lombricine; 5-Oxo-D-proline; D-Phenylalanine; N-Phospho-D-lombricine; 6-Amino-2-oxohexanoate; 2-Amino-4-oxopentanoic acid; cis-4-Hydroxy-D-proline; 1-Pyrroline-2-carboxylate; 5-Guanidino-2-oxopentanoate; 5-D-Glutamyl-D-glutamyl-peptide; (2R,4S)-2,4-Diaminopentanoate; O-D-Alanyl-poly(ribitol phosphate); 1-Pyrroline-4-hydroxy-2-carboxylate; D-Alanyl-alanyl-poly(glycerolphosphate); (2R,5S)-2,5-Diaminohexanoate; N-Acetyl-D-phenylalanine; 2-Amino-5-oxohexanoate; Linatine; 2-Oxo-4-hydroxy-5-aminovalerate; Pyrrole-2-carboxylate; D-Histidine; Staphylopine; (2S)-2-Amino-4-{[(1R)-1-carboxy-2-(1H-imidazol-4-yl)ethyl]amino}butanoate; N-Acetyl-D-glutamate

This pathway is D-Amino acid metabolism - Pectobacterium atrosepticum 21A.
KEGG pathway pato00470
Class: Metabolism > Metabolism of other amino acids

Related pathways
  Glycolysis / Gluconeogenesis; Citrate cycle (TCA cycle); Alanine, aspartate and glutamate metabolism; Glycine, serine and threonine metabolism; Cysteine and methionine metabolism; Lysine biosynthesis; Lysine degradation; Arginine and proline metabolism; Histidine metabolism; Phenylalanine metabolism; Peptidoglycan biosynthesis; Pyruvate metabolism
